Pyruvate metabolism in an organism or community that the file does not name
Subsystem of NT5022 (franciscozorrilla/melanie_screen_GEMs), a genome-scale metabolic model of an organism or community that the file does not name. It holds 17 reactions and 8 genes.
The model file names no subsystems; reactions are grouped by the subsystem or pathway that their identifiers have in BiGG, VMH, KEGG or MetaCyc, so a group may be only a fragment of its pathway.

- Acetate + ATP ⇌ Acetyl phosphate + ADP in the cytosol. Acetate kinase (EC 2.7.2.15), encoded by NZ_CP028341_1_539 or NZ_CP028341_1_783.
- Acetyl-CoA + Phosphate ⇌ Acetyl phosphate + Coenzyme A in the cytosol. Phosphotransacetylase (EC 2.3.1.8), encoded by NZ_CP028341_1_782.
- Acetate + ATP + Coenzyme A → Acetyl-CoA + AMP + Diphosphate in the cytosol. Acetyl-CoA synthetase (EC 6.2.1.1), no gene assigned.
- Acetaldehyde + Coenzyme A + Nicotinamide adenine dinucleotide ⇌ Acetyl-CoA + H+ + Nicotinamide adenine dinucleotide - reduced in the cytosol. Acetaldehyde dehydrogenase (acetylating) (EC 1.2.1.10), encoded by NZ_CP028341_1_333.
- Acetate + Succinyl-CoA ⇌ Acetyl-CoA + Succinate in the cytosol. Succinyl-CoA:acetate CoA transferase (EC 2.8.3.18), no gene assigned.
- Ethanol + Nicotinamide adenine dinucleotide ⇌ Acetaldehyde + H+ + Nicotinamide adenine dinucleotide - reduced in the cytosol. Alcohol dehydrogenase (ethanol) (EC 1.1.1.71), no gene assigned.
- Acetol + H+ + Nicotinamide adenine dinucleotide phosphate - reduced → (S)-Propane-1,2-diol + Nicotinamide adenine dinucleotide phosphate in the cytosol. Aldose reductase (acetol), no gene assigned.
- Flavin adenine dinucleotide oxidized + L-Malate → Flavin adenine dinucleotide reduced + Oxaloacetate in the cytosol. (S)-Malate:(acceptor) oxidoreductase (EC 1.1.5.4), no gene assigned.
- H+ + Oxaloacetate → CO2 + Pyruvate in the cytosol. Oxaloacetate decarboxylase (EC 4.1.1.3), no gene assigned.
- D-Lactate + Nicotinamide adenine dinucleotide ⇌ H+ + Nicotinamide adenine dinucleotide - reduced + Pyruvate in the cytosol. D-lactate dehydrogenase (EC 1.1.1.28), no gene assigned.
- Coenzyme A + Pyruvate → Acetyl-CoA + Formate in the cytosol. Pyruvate formate lyase (EC 2.3.1.54), encoded by NZ_CP028341_1_1170 or NZ_CP028341_1_1171 or (NZ_CP028341_1_1170 and NZ_CP028341_1_1171).
- Coenzyme A + H+ + Pyruvate + Flavodoxin (oxidized) - obsolete → Acetyl-CoA + CO2 + Flavodoxin (reduced) - obsolete in the cytosol. Pyruvate flavodoxin oxidoreductase (EC 1.2.7.-, 1.2.7.1), encoded by NZ_CP028341_1_1588.
- Coenzyme A + 2 Flavodoxin semi oxidized + Pyruvate → Acetyl-CoA + CO2 + 2 Flavodoxin reduced + H+ in the cytosol. Pyruvate synthase, no gene assigned.
- H+ [cytosol] + 2 Sodium [cytosol] + Oxaloacetate [cytosol] → CO2 [cytosol] + Pyruvate [cytosol] + 2 Sodium [periplasm]. Oxaloacetate decarboxylase sodium pump, no gene assigned.
- L-Lactate ⇌ D-Lactate in the cytosol. Lactate racemase (EC 5.1.2.1), no gene assigned.
- Reduced glutathione + D-Lactaldehyde + Nicotinamide adenine dinucleotide ⇌ H+ + (R)-S-Lactoylglutathione + Nicotinamide adenine dinucleotide - reduced in the cytosol. D-Lactaldehyde NAD+ oxidoreductase (glutathione-formylating), no gene assigned.
- ATP [cytosol] + H2O [cytosol] + Sodium [cytosol] → ADP [cytosol] + H+ [cytosol] + Phosphate [cytosol] + Sodium [extracellular space]. Sodium transport out via ABC system (EC 3.6.3.15, 3.6.3.7), encoded by NZ_CP028341_1_1269.